Generated by homology with MetaCyc database (JunGeng/Microbiota-D3), a genome-scale metabolic model of Coprococcus eutactus ATCC 27759: subsystems with one or two reactions (part 4 of 4)

1. tyramine oxidase, EC 1.4.3.4
   oxygen + tyramine + H2O -> ammonium + hydrogen peroxide + (4-hydroxyphenyl)acetaldehyde  (system)
   Genes: NQ536_RS02470 or NQ536_RS09880
   Evidence: PMID 11729263, 7765483
Subsystem: salidroside biosynthesis

1. 1,2-diacylglycerol 3-alpha-glucosyltransferase;alpha-monoglucosyldiacylglycerol synthase, EC 2.4.1.337
   UDP-alpha-D-glucose + 1,2-Diacyl-sn-glycerol -> 1,2-Diacyl-3-O-(alpha-D-glucopyranosyl)-sn-glycerol + H+ + UDP  (system)
   Genes: NQ536_RS10880
Subsystem: alpha-diglucosyldiacylglycerol biosynthesis

1. raffinose alpha-galactosidase;raffinose galactohydrolase
   raffinose + H2O -> alpha-D-galactopyranose + sucrose  (system)
   Genes: NQ536_RS02020 or NQ536_RS01720 or NQ536_RS11550 or NQ536_RS00200
   Evidence: PMID 16662141
2. UDP-glucose 4-epimerase;UDP-galactose 4-epimerase;UDP-D-glucose/UDP-D-galactose 4-epimerase;UDP-glucose-4-epimerase, EC 5.1.3.2
   UDP-alpha-D-glucose <-> UDP-alpha-D-galactose  (system)
   Genes: galE
Subsystem: stachyose degradation

1. trans-zeatin riboside monophosphate phosphoribohydrolase
   trans-zeatin riboside monophosphate + H2O -> ribose-5-phosphate + trans-zeatin  (system)
   Genes: NQ536_RS00625
   Evidence: PMID 17287810
2. N6-(Delta2-isopentenyl)-adenosine 5'-monophosphate phosphoribohydrolase
   N6-(Delta2-isopentenyl)-adenosine 5'-monophosphate + H2O -> ribose-5-phosphate + N6-dimethylallyladenine  (system)
   Genes: NQ536_RS00625
   Evidence: PMID 17287810
Subsystem: trans-zeatin biosynthesis

1. tRNA dimethylallyltransferase, EC 2.5.1.75
   dimethylallyl diphosphate + 16S -rRNA adenine -> 2-methylthio-N-dimethylallyladenosine37 in tRNA + diphosphate  (system)
   Genes: miaA
Subsystem: cis-zeatin biosynthesis

1. 2-oxo-5-methylthiopentanoate aminotransferase
   5-(methylsulfanyl)-2-oxopentanoate + Amino-Acids-20 <-> 2-Oxo-carboxylates + L-homomethionine  (system)
   Genes: NQ536_RS03150
Subsystem: L-homomethionine biosynthesis

1. 2-methylcitrate synthase, EC 2.3.3.5
   oxaloacetate + propanoyl-CoA + H2O <-> CoA + (2S,3S)-2-methylcitrate + H+  (system)
   Genes: NQ536_RS11665
Subsystem: 2-methylcitrate cycle I

1. 2-methylcitrate synthase, EC 2.3.3.5
   oxaloacetate + propanoyl-CoA + H2O <-> CoA + (2S,3S)-2-methylcitrate + H+  (system)
   Genes: NQ536_RS11665
Subsystem: 2-methylcitrate cycle II

1. 2-aminoadipatee:2-oxoglutarate aminotransferase;2-aminoadipate-2-oxoglutarate aminotransferase;L-2-aminoadipate aminotransferase;alpha-aminoadipate aminotransferase, EC 2.6.1.39
   2-oxoglutarate + L-2-aminoadipate <-> 2-oxoadipate + L-glutamate  (system)
   Genes: pdxR
Subsystem: L-lysine biosynthesis IV

1. 2-aminoadipatee:2-oxoglutarate aminotransferase;2-aminoadipate-2-oxoglutarate aminotransferase;L-2-aminoadipate aminotransferase;alpha-aminoadipate aminotransferase, EC 2.6.1.39
   2-oxoglutarate + L-2-aminoadipate <-> 2-oxoadipate + L-glutamate  (system)
   Genes: pdxR
Subsystem: L-lysine degradation II (L-pipecolate pathway)

1. 2-aminoadipatee:2-oxoglutarate aminotransferase;2-aminoadipate-2-oxoglutarate aminotransferase;L-2-aminoadipate aminotransferase;alpha-aminoadipate aminotransferase, EC 2.6.1.39
   2-oxoglutarate + L-2-aminoadipate <-> 2-oxoadipate + L-glutamate  (system)
   Genes: pdxR
Subsystem: L-lysine degradation V

1. 2-aminoadipatee:2-oxoglutarate aminotransferase;2-aminoadipate-2-oxoglutarate aminotransferase;L-2-aminoadipate aminotransferase;alpha-aminoadipate aminotransferase, EC 2.6.1.39
   2-oxoglutarate + L-2-aminoadipate <-> 2-oxoadipate + L-glutamate  (system)
   Genes: pdxR
Subsystem: L-lysine degradation XI (mammalian)

1. 1-phosphofructokinase, EC 2.7.1.56
   ATP + beta-D-fructofuranose 1-phosphate -> ADP + beta-D-fructose 1,6-bisphosphate + H+  (system)
   Genes: pfkB
Subsystem: fructose degradation

1. trans-caffeate--CoA ligase;trans-caffeate:CoA ligase;trans-caffeate coenzyme A ligase;caffeoyl-CoA synthetase;caffeate-CoA ligase, EC 6.2.1.12
   ATP + CoA + trans-caffeate -> AMP + trans-caffeoyl-CoA + diphosphate  (system)
   Genes: NQ536_RS10240
Subsystem: caffeoylglucarate biosynthesis

1. trans-caffeate--CoA ligase;trans-caffeate:CoA ligase;trans-caffeate coenzyme A ligase;caffeoyl-CoA synthetase;caffeate-CoA ligase, EC 6.2.1.12
   ATP + CoA + trans-caffeate -> AMP + trans-caffeoyl-CoA + diphosphate  (system)
   Genes: NQ536_RS10240
Subsystem: suberin monomers biosynthesis

1. trans-caffeate--CoA ligase;trans-caffeate:CoA ligase;trans-caffeate coenzyme A ligase;caffeoyl-CoA synthetase;caffeate-CoA ligase, EC 6.2.1.12
   ATP + CoA + trans-caffeate -> AMP + trans-caffeoyl-CoA + diphosphate  (system)
   Genes: NQ536_RS10240
Subsystem: trans-caffeate degradation (aerobic)

1. 23S rRNA (adenine2503-C8)-methyltransferase, EC 2.1.1.224
   23S-rRNA-adenine-2503 + 2 Reduced-2Fe-2S-Ferredoxins + 2 S-Adenosyl-L-methionine -> 23S-rRNA-8-methyladenine2503 + S-adenosyl-L-homocysteine + 5'-deoxyadenosine + L-methionine + 2 Oxidized-2Fe-2S-Ferredoxins  (system)
   Genes: rlmN
Subsystem: linezolid resistance

1. ATP synthase;H+-translocating V-ATPase;ATP hydrolase, EC 7.1.2.2
   ATP + H2O <-> ADP + H+ + phosphate  (system)
   Genes: atpG or atpA or atpD
Subsystem: ATP biosynthesis

1. cob(II)alamin reductase
   2 CPD-20904 + Reduced-Flavoproteins -> 2 CPD-20905 + Oxidized-Flavoproteins + 2 H+  (system)
   Genes: rsxC
Subsystem: adenosylcobalamin salvage from cobalamin

1. cob(II)alamin reductase
   2 CPD-20904 + Reduced-Flavoproteins -> 2 CPD-20905 + Oxidized-Flavoproteins + 2 H+  (system)
   Genes: rsxC
Subsystem: cobalamin salvage (eukaryotic)

1. phenylacetate-CoA ligase;phenylacetyl-CoA ligase, EC 6.2.1.30
   ATP + CoA + phenylacetate -> AMP + phenylacetyl-CoA + diphosphate  (system)
   Genes: NQ536_RS13235 or WP_044997765.1
Subsystem: L-phenylalanine degradation IV (mammalian, via side chain)

1. phenylacetate-CoA ligase;phenylacetyl-CoA ligase, EC 6.2.1.30
   ATP + CoA + phenylacetate -> AMP + phenylacetyl-CoA + diphosphate  (system)
   Genes: NQ536_RS13235 or WP_044997765.1
Subsystem: penicillin G and penicillin V biosynthesis

1. phenylacetate-CoA ligase;phenylacetyl-CoA ligase, EC 6.2.1.30
   ATP + CoA + phenylacetate -> AMP + phenylacetyl-CoA + diphosphate  (system)
   Genes: NQ536_RS13235 or WP_044997765.1
Subsystem: phenylacetate degradation I (aerobic)

1. phenylacetate-CoA ligase;phenylacetyl-CoA ligase, EC 6.2.1.30
   ATP + CoA + phenylacetate -> AMP + phenylacetyl-CoA + diphosphate  (system)
   Genes: NQ536_RS13235 or WP_044997765.1
Subsystem: phenylacetate degradation II (anaerobic)

1. acetyl donor transporter
   ->
   Genes: NQ536_RS10250 or NQ536_RS01010 or NQ536_RS10980 or NQ536_RS11630
Subsystem: alginate biosynthesis II (bacterial)

1. riboflavin kinase, EC 2.7.1.26
   ATP + riboflavin -> ADP + FMN + H+  (system)
   Genes: NQ536_RS05825
Subsystem: 5,6-dimethylbenzimidazole biosynthesis I (aerobic)

1. riboflavin kinase, EC 2.7.1.26
   ATP + riboflavin -> ADP + FMN + H+  (system)
   Genes: NQ536_RS05825
Subsystem: roseoflavin biosynthesis

1. malonamoyl-CoA synthetase
   ATP + L-glutamine + malonyl-CoA + H2O -> AMP + malonamoyl-CoA + L-glutamate + diphosphate + H+  (system)
   Genes: asnB
Subsystem: 6-methylpretetramide biosynthesis

1. pyridoxal 5'-phosphate synthase, EC 4.3.3.6
   aldehydo-D-ribose 5-phosphate + D-glyceraldehyde 3-phosphate + L-glutamine -> L-glutamate + H+ + pyridoxal 5'-phosphate + phosphate + 3 H2O  (system)
   Genes: pdxS
Subsystem: pyridoxal 5'-phosphate biosynthesis II

1. xanthosine phosphorylase;purine nucleoside phosphorylase, EC 2.4.2.1
   phosphate + xanthosine -> alpha-D-ribose-1-phosphate + xanthine  (system)
   Genes: NQ536_RS06730
   Evidence: PMID 11337031, 12180982
Subsystem: xanthine and xanthosine salvage

1. uracil phosphoribosyltransferase, EC 2.4.2.9
   5-phospho-alpha-D-ribose 1-diphosphate + uracil -> diphosphate + UMP  (system)
   Genes: upp
Subsystem: pyrimidine nucleobases salvage I

1. undecaprenyl pyrophosphate phosphatase, EC 3.6.1.27
   di-trans,octa-cis-undecaprenyl diphosphate + H2O -> di-trans,octa-cis-undecaprenyl phosphate + H+ + phosphate  (system)
   Genes: NQ536_RS03110
Subsystem: di-trans,poly-cis-undecaprenyl phosphate biosynthesis

1. UDP-glucose 4-epimerase;UDP-galactose 4-epimerase;UDP-D-glucose/UDP-D-galactose 4-epimerase;UDP-glucose-4-epimerase, EC 5.1.3.2
   UDP-alpha-D-glucose <-> UDP-alpha-D-galactose  (system)
   Genes: galE
2. phosphoglucomutase;alpha-phosphoglucomutase, EC 5.4.2.2
   alpha-D-glucopyranose 1-phosphate <-> D-glucose-6-phosphate  (system)
   Genes: NQ536_RS01705 or NQ536_RS01700 or WP_022058178.1 or NQ536_RS01710
Subsystem: D-galactose degradation I (Leloir pathway)

1. UDP-glucose 4-epimerase;UDP-galactose 4-epimerase;UDP-D-glucose/UDP-D-galactose 4-epimerase;UDP-glucose-4-epimerase, EC 5.1.3.2
   UDP-alpha-D-glucose <-> UDP-alpha-D-galactose  (system)
   Genes: galE
2. phosphoglucomutase;alpha-phosphoglucomutase, EC 5.4.2.2
   alpha-D-glucopyranose 1-phosphate <-> D-glucose-6-phosphate  (system)
   Genes: NQ536_RS01705 or NQ536_RS01700 or WP_022058178.1 or NQ536_RS01710
Subsystem: D-galactose degradation V (Leloir pathway)

1. UDP-glucose 4-epimerase;UDP-galactose 4-epimerase;UDP-D-glucose/UDP-D-galactose 4-epimerase;UDP-glucose-4-epimerase, EC 5.1.3.2
   UDP-alpha-D-glucose <-> UDP-alpha-D-galactose  (system)
   Genes: galE
Subsystem: D-galactose detoxification

1. UDP-glucose 4-epimerase;UDP-galactose 4-epimerase;UDP-D-glucose/UDP-D-galactose 4-epimerase;UDP-glucose-4-epimerase, EC 5.1.3.2
   UDP-alpha-D-glucose <-> UDP-alpha-D-galactose  (system)
   Genes: galE
Subsystem: UDP-alpha-D-galactose biosynthesis

1. UDP-glucose 4-epimerase;UDP-galactose 4-epimerase;UDP-D-glucose/UDP-D-galactose 4-epimerase;UDP-glucose-4-epimerase, EC 5.1.3.2
   UDP-alpha-D-glucose <-> UDP-alpha-D-galactose  (system)
   Genes: galE
Subsystem: colanic acid building blocks biosynthesis

1. UDP-N-acetylglucosamine C4-epimerase;UDP-N-acetylgalactosamine 4-epimerase;UDP-N-acetylglucosamine 4-epimerase;UDP-N-acetylglucosamine 4'-epimerase;UDP-N-acetyl-glucosamine 4-epimerase, EC 5.1.3.7
   UDP-N-acetyl-alpha-D-glucosamine <-> UDP-N-acetyl-alpha-D-galactosamine  (system)
   Genes: galE
Subsystem: UDP-N-acetyl-D-galactosamine biosynthesis I

1. diaminobutyrate aminotransferase;L-2,4-diaminobutyrate:2-ketoglutarate 4-aminotransferase;diaminobutyrate--2-oxoglutarate transaminase;diaminobutyratemdash2-oxoglutarate transaminase;diaminobutyrate-2-oxoglutarate transaminase;L-2,4-diaminobutyrate aminotransferase, EC 2.6.1.76
   2-oxoglutarate + L-2,4-diaminobutanoate <-> L-glutamate + L-aspartate 4-semialdehyde  (system)
   Genes: NQ536_RS07845
Subsystem: baumannoferrin biosynthesis

1. diaminobutyrate aminotransferase;L-2,4-diaminobutyrate:2-ketoglutarate 4-aminotransferase;diaminobutyrate--2-oxoglutarate transaminase;diaminobutyratemdash2-oxoglutarate transaminase;diaminobutyrate-2-oxoglutarate transaminase;L-2,4-diaminobutyrate aminotransferase, EC 2.6.1.76
   2-oxoglutarate + L-2,4-diaminobutanoate <-> L-glutamate + L-aspartate 4-semialdehyde  (system)
   Genes: NQ536_RS07845
Subsystem: ectoine degradation

1. diaminobutyrate aminotransferase;L-2,4-diaminobutyrate:2-ketoglutarate 4-aminotransferase;diaminobutyrate--2-oxoglutarate transaminase;diaminobutyratemdash2-oxoglutarate transaminase;diaminobutyrate-2-oxoglutarate transaminase;L-2,4-diaminobutyrate aminotransferase, EC 2.6.1.76
   2-oxoglutarate + L-2,4-diaminobutanoate <-> L-glutamate + L-aspartate 4-semialdehyde  (system)
   Genes: NQ536_RS07845
Subsystem: pyoverdine I biosynthesis

1. diaminobutyrate aminotransferase;L-2,4-diaminobutyrate:2-ketoglutarate 4-aminotransferase;diaminobutyrate--2-oxoglutarate transaminase;diaminobutyratemdash2-oxoglutarate transaminase;diaminobutyrate-2-oxoglutarate transaminase;L-2,4-diaminobutyrate aminotransferase, EC 2.6.1.76
   2-oxoglutarate + L-2,4-diaminobutanoate <-> L-glutamate + L-aspartate 4-semialdehyde  (system)
   Genes: NQ536_RS07845
Subsystem: rhizobactin 1021 biosynthesis

1. quinolinate phosphoribosyl transferase (decarboxylating);quinolinate phosphoribosyltransferase (decarboxylating);nicotinate-nucleotide pyrophosphorylase, EC 2.4.2.19
   2 H+ + 5-phospho-alpha-D-ribose 1-diphosphate + quinolinate -> CO2 + beta-nicotinate D-ribonucleotide + diphosphate  (system)
   Genes: nadC
Subsystem: NAD biosynthesis from 2-amino-3-carboxymuconate semialdehyde

1. pyruvate formate-lyase;pyruvate formate lyase, EC 2.3.1.54
   acetyl-CoA + formate <-> CoA + pyruvate  (system)
   Genes: pflB
Subsystem: pyruvate fermentation to ethanol I

1. pyruvate carboxylase, EC 6.4.1.1
   ATP + hydrogencarbonate + pyruvate -> ADP + oxaloacetate + H+ + phosphate  (system)
   Genes: NQ536_RS06155
Subsystem: Methanobacterium thermoautotrophicum biosynthetic metabolism

1. pyrroline-5-carboxylate reductase;PCA reductase, EC 1.5.1.2
   (S)-1-pyrroline-5-carboxylate + NADH-P-OR-NOP + 2 H+ -> NAD(P)+ + L-proline  (system)
   Genes: proC
2. ornithine aminotransferase;ornithine delta-transaminase;ornithine delta-aminotransferase;ornithine-delta-aminotransferase, EC 2.6.1.13
   2-oxoglutarate + L-ornithine <-> L-glutamate + L-glutamate-5-semialdehyde  (system)
   Genes: NQ536_RS04615
Subsystem: L-arginine degradation VI (arginase 2 pathway)

1. pyrroline-5-carboxylate reductase;PCA reductase, EC 1.5.1.2
   (S)-1-pyrroline-5-carboxylate + NADH-P-OR-NOP + 2 H+ -> NAD(P)+ + L-proline  (system)
   Genes: proC
2. ornithine aminotransferase;ornithine delta-transaminase;ornithine delta-aminotransferase;ornithine-delta-aminotransferase, EC 2.6.1.13
   2-oxoglutarate + L-ornithine <-> L-glutamate + L-glutamate-5-semialdehyde  (system)
   Genes: NQ536_RS04615
Subsystem: L-ornithine degradation II (Stickland reaction)

1. 4-amino-2-methyl-5-phosphomethylpyrimidine kinase;HMP-P kinase;4-amino-2-methyl-5-hydroxymethylpyrimidine phosphate kinase;hydroxymethylpyrimidine phosphate (HMP-P) kinase, EC 2.7.4.7
   4-amino-2-methyl-5-(phosphooxymethyl)pyrimidine + ATP -> ADP + 4-amino-2-methyl-5-(diphosphooxymethyl)pyrimidine  (system)
   Genes: thiE or WP_044997981.1
Subsystem: 4-amino-2-methyl-5-diphosphomethylpyrimidine biosynthesis

1. 4-amino-2-methyl-5-phosphomethylpyrimidine kinase;HMP-P kinase;4-amino-2-methyl-5-hydroxymethylpyrimidine phosphate kinase;hydroxymethylpyrimidine phosphate (HMP-P) kinase, EC 2.7.4.7
   4-amino-2-methyl-5-(phosphooxymethyl)pyrimidine + ATP -> ADP + 4-amino-2-methyl-5-(diphosphooxymethyl)pyrimidine  (system)
   Genes: thiE or WP_044997981.1
2. amidophosphoribosyltransferase;phosphoribosylpyrophosphate amidotransferase, EC 2.4.2.14
   5-phospho-beta-D-ribosylamine + L-glutamate + diphosphate <-> L-glutamine + 5-phospho-alpha-D-ribose 1-diphosphate + H2O  (system)
   Genes: purF or NQ536_RS10275
Subsystem: 4-amino-2-methyl-5-diphosphomethylpyrimidine biosynthesis (yeast)

1. HMP kinase;4-amino-2-methyl-5-hydroxymethylpyrimidine kinase;hydroxymethylpyrimidine (HMP) kinase, EC 2.7.1.49
   ATP + 4-amino-2-methyl-5-pyrimidinemethanol -> ADP + 4-amino-2-methyl-5-(phosphooxymethyl)pyrimidine + H+  (system)
   Genes: thiE or WP_044997981.1
2. 4-amino-2-methyl-5-phosphomethylpyrimidine kinase;HMP-P kinase;4-amino-2-methyl-5-hydroxymethylpyrimidine phosphate kinase;hydroxymethylpyrimidine phosphate (HMP-P) kinase, EC 2.7.4.7
   4-amino-2-methyl-5-(phosphooxymethyl)pyrimidine + ATP -> ADP + 4-amino-2-methyl-5-(diphosphooxymethyl)pyrimidine  (system)
   Genes: thiE or WP_044997981.1
Subsystem: hydroxymethylpyrimidine salvage

1. phosphoserine transaminase;phosphoserine aminotransferase;3-phosphoserine aminotransferase, EC 2.6.1.52
   2-oxoglutarate + 3-phospho-L-serine <-> 3-phosphooxypyruvate + L-glutamate  (system)
   Genes: serC
2. D-3-phosphoglycerate dehydrogenase, EC 1.1.1.95
   3-phospho-D-glycerate + NAD+ <-> 3-phosphooxypyruvate + NADH + H+  (system)
   Genes: NQ536_RS05130
Subsystem: L-cysteine biosynthesis IX (Trichomonas vaginalis)

1. phosphoserine transaminase;phosphoserine aminotransferase;3-phosphoserine aminotransferase, EC 2.6.1.52
   2-oxoglutarate + 3-phospho-L-serine <-> 3-phosphooxypyruvate + L-glutamate  (system)
   Genes: serC
2. D-3-phosphoglycerate dehydrogenase, EC 1.1.1.95
   3-phospho-D-glycerate + NAD+ <-> 3-phosphooxypyruvate + NADH + H+  (system)
   Genes: NQ536_RS05130
Subsystem: L-serine biosynthesis I

1. ribose-phosphate pyrophosphokinase;ribose-phosphate diphosphokinase, EC 2.7.6.1
   ATP + ribose-5-phosphate <-> AMP + H+ + 5-phospho-alpha-D-ribose 1-diphosphate  (system)
   Genes: NQ536_RS00790
Subsystem: PRPP biosynthesis

1. threonine synthase, EC 4.2.3.1
   O-phospho-L-homoserine + H2O -> phosphate + L-threonine  (system)
   Genes: thrC
Subsystem: L-threonine biosynthesis

1. L-threonine ammonia-lyase;threonine deaminase;threonine dehydratase;L-threonine deaminase, EC 4.3.1.19
   L-threonine -> 2-oxobutanoate + ammonium  (system)
   Genes: ilvA
Subsystem: L-threonine degradation V

1. propionyl-CoA carboxylase;propionyl CoA carboxylase, EC 6.4.1.3
   ATP + hydrogencarbonate + propanoyl-CoA <-> ADP + (S)-methylmalonyl-CoA + H+ + phosphate  (system)
   Genes: NQ536_RS06135
Subsystem: propanoyl CoA degradation I

1. propionate CoA-transferase;propanoate-CoA transferase, EC 2.8.3.1
   acetyl-CoA + propanoate <-> acetate + propanoyl-CoA  (system)
   Genes: NQ536_RS11125
Subsystem: fermentation to 2-methylbutanoate

1. hydroxyethylthiazole kinase, EC 2.7.1.50
   ATP + 5-(2-hydroxyethyl)-4-methylthiazole -> ADP + H+ + 4-methyl-5-(2-phosphooxyethyl)thiazole  (system)
   Genes: thiM
2. TMP diphosphorylase;thiamine-phosphate diphosphorylase;thiamine monophosphate pyrophosphorylase;thiamine phosphate synthase, EC 2.5.1.3
   4-amino-2-methyl-5-(diphosphooxymethyl)pyrimidine + H+ + 4-methyl-5-(2-phosphooxyethyl)thiazole -> diphosphate + thiamine phosphate  (system)
   Genes: thiE or WP_044997981.1
Subsystem: thiamine salvage II

1. TMP diphosphorylase;thiamine-phosphate diphosphorylase;thiamine monophosphate pyrophosphorylase;thiamine phosphate synthase, EC 2.5.1.3
   4-amino-2-methyl-5-(diphosphooxymethyl)pyrimidine + H+ + 4-methyl-5-(2-phosphooxyethyl)thiazole -> diphosphate + thiamine phosphate  (system)
   Genes: thiE or WP_044997981.1
Subsystem: thiamine diphosphate biosynthesis IV (eukaryotes)

1. prephenate dehydratase, EC 4.2.1.51
   prephenate + H+ <-> CO2 + 3-phenyl-2-oxopropanoate + H2O  (system)
   Genes: NQ536_RS09065
Subsystem: L-phenylalanine biosynthesis III (cytosolic, plants)

1. porphobilinogen synthase, EC 4.2.1.24
   2 5-aminolevulinate -> porphobilinogen + H+ + 2 H2O  (system)
   Genes: hemB
2. porphobilinogen deaminase;hydroxymethylbilane synthase, EC 2.5.1.61
   4 porphobilinogen + H2O -> 4 ammonium + preuroporphyrinogen  (system)
   Genes: hemC
Subsystem: tetrapyrrole biosynthesis II (from glycine)

1. phosphoglucomutase;alpha-phosphoglucomutase, EC 5.4.2.2
   alpha-D-glucopyranose 1-phosphate <-> D-glucose-6-phosphate  (system)
   Genes: NQ536_RS01705 or NQ536_RS01700 or WP_022058178.1 or NQ536_RS01710
Subsystem: UDP-alpha-D-glucose biosynthesis I

1. phosphoglucomutase;alpha-phosphoglucomutase, EC 5.4.2.2
   alpha-D-glucopyranose 1-phosphate <-> D-glucose-6-phosphate  (system)
   Genes: NQ536_RS01705 or NQ536_RS01700 or WP_022058178.1 or NQ536_RS01710
2. phosphohexose isomerase;phosphoglucose isomerase;glucose-6-phosphate isomerase;Glucose-6-phosphate isomerase;glucose 6-phosphate isomerase, EC 5.3.1.9
   D-glucose-6-phosphate <-> beta-D-fructofuranose 6-phosphate  (system)
   Genes: NQ536_RS00495
Subsystem: chitin biosynthesis

1. phosphoglucomutase;alpha-phosphoglucomutase, EC 5.4.2.2
   alpha-D-glucopyranose 1-phosphate <-> D-glucose-6-phosphate  (system)
   Genes: NQ536_RS01705 or NQ536_RS01700 or WP_022058178.1 or NQ536_RS01710
Subsystem: glycogen degradation II

1. phosphoglucomutase;alpha-phosphoglucomutase, EC 5.4.2.2
   alpha-D-glucopyranose 1-phosphate <-> D-glucose-6-phosphate  (system)
   Genes: NQ536_RS01705 or NQ536_RS01700 or WP_022058178.1 or NQ536_RS01710
Subsystem: starch degradation III

1. phosphoglucomutase;alpha-phosphoglucomutase, EC 5.4.2.2
   alpha-D-glucopyranose 1-phosphate <-> D-glucose-6-phosphate  (system)
   Genes: NQ536_RS01705 or NQ536_RS01700 or WP_022058178.1 or NQ536_RS01710
Subsystem: starch degradation V

1. phosphoglucomutase;alpha-phosphoglucomutase, EC 5.4.2.2
   alpha-D-glucopyranose 1-phosphate <-> D-glucose-6-phosphate  (system)
   Genes: NQ536_RS01705 or NQ536_RS01700 or WP_022058178.1 or NQ536_RS01710
Subsystem: streptomycin biosynthesis

1. sulfate adenylyltransferase;ATP sulfurylase, EC 2.7.7.4
   ATP + H+ + sulfate <-> adenosine 5'-phosphosulfate + diphosphate  (system)
   Genes: NQ536_RS01875 or cysD
Subsystem: assimilatory sulfate reduction II

1. sulfate adenylyltransferase;ATP sulfurylase, EC 2.7.7.4
   ATP + H+ + sulfate <-> adenosine 5'-phosphosulfate + diphosphate  (system)
   Genes: NQ536_RS01875 or cysD
Subsystem: assimilatory sulfate reduction III

1. sulfate adenylyltransferase;ATP sulfurylase, EC 2.7.7.4
   ATP + H+ + sulfate <-> adenosine 5'-phosphosulfate + diphosphate  (system)
   Genes: NQ536_RS01875 or cysD
Subsystem: sulfate activation for sulfonation

1. succinylornithine transaminase, EC 2.6.1.81
   2-oxoglutarate + N2-succinyl-L-ornithine <-> N2-succinyl-L-glutamate 5-semialdehyde + L-glutamate  (system)
   Genes: NQ536_RS04615
Subsystem: L-arginine degradation II (AST pathway)

1. CDP-diacylglycerol glycerol-3-phosphate 3-phosphatidyltransferase;phosphatidylglycerophosphate synthase;CDP-diacylglycerol--glycerol-3-phosphate 3-phosphatidyltransferase;phosphatidylglycerolphosphate synthase, EC 2.7.8.5
   CDP-DAG + sn-glycerol 3-phosphate -> CMP + 1-(3-sn-phosphatidyl)-sn-glycerol 3-phosphate + H+  (system)
   Genes: pgsA
Subsystem: cardiolipin biosynthesis II

1. CDP-diacylglycerol glycerol-3-phosphate 3-phosphatidyltransferase;phosphatidylglycerophosphate synthase;CDP-diacylglycerol--glycerol-3-phosphate 3-phosphatidyltransferase;phosphatidylglycerolphosphate synthase, EC 2.7.8.5
   CDP-DAG + sn-glycerol 3-phosphate -> CMP + 1-(3-sn-phosphatidyl)-sn-glycerol 3-phosphate + H+  (system)
   Genes: pgsA
Subsystem: cardiolipin biosynthesis III

1. CDP-diacylglycerol glycerol-3-phosphate 3-phosphatidyltransferase;phosphatidylglycerophosphate synthase;CDP-diacylglycerol--glycerol-3-phosphate 3-phosphatidyltransferase;phosphatidylglycerolphosphate synthase, EC 2.7.8.5
   CDP-DAG + sn-glycerol 3-phosphate -> CMP + 1-(3-sn-phosphatidyl)-sn-glycerol 3-phosphate + H+  (system)
   Genes: pgsA
Subsystem: phosphatidylglycerol biosynthesis I (plastidic)

1. CDP-diacylglycerol glycerol-3-phosphate 3-phosphatidyltransferase;phosphatidylglycerophosphate synthase;CDP-diacylglycerol--glycerol-3-phosphate 3-phosphatidyltransferase;phosphatidylglycerolphosphate synthase, EC 2.7.8.5
   CDP-DAG + sn-glycerol 3-phosphate -> CMP + 1-(3-sn-phosphatidyl)-sn-glycerol 3-phosphate + H+  (system)
   Genes: pgsA
Subsystem: phosphatidylglycerol biosynthesis II (non-plastidic)

1. phosphate acetyltransferase;phosphotransacetylase, EC 2.3.1.8
   acetyl-CoA + phosphate <-> acetyl phosphate + CoA  (system)
   Genes: pta
Subsystem: sulfoacetaldehyde degradation I

1. phosphate acetyltransferase;phosphotransacetylase, EC 2.3.1.8
   acetyl-CoA + phosphate <-> acetyl phosphate + CoA  (system)
   Genes: pta
Subsystem: sulfolactate degradation II

1. 5-hydroxybenzimidazole synthase, EC 4.1.99.23
   5-amino-1-(5-phospho-beta-D-ribosyl)imidazole + A(H2) + S-Adenosyl-L-methionine -> ammonium + an oxidized electron carrier + 5'-deoxyadenosine + 5-hydroxybenzimidazole + formate + L-methionine + 2 H+ + phosphate  (system)
   Genes: thiC
   Evidence: PMID 26246619
Subsystem: 5,6-dimethylbenzimidazole biosynthesis II (anaerobic)

1. phosphohexose isomerase;phosphoglucose isomerase;glucose-6-phosphate isomerase;Glucose-6-phosphate isomerase;glucose 6-phosphate isomerase, EC 5.3.1.9
   D-glucose-6-phosphate <-> beta-D-fructofuranose 6-phosphate  (system)
   Genes: NQ536_RS00495
Subsystem: 1,5-anhydrofructose degradation

1. phosphohexose isomerase;phosphoglucose isomerase;glucose-6-phosphate isomerase;Glucose-6-phosphate isomerase;glucose 6-phosphate isomerase, EC 5.3.1.9
   D-glucose-6-phosphate <-> beta-D-fructofuranose 6-phosphate  (system)
   Genes: NQ536_RS00495
Subsystem: D-sorbitol biosynthesis I

1. phosphohexose isomerase;phosphoglucose isomerase;glucose-6-phosphate isomerase;Glucose-6-phosphate isomerase;glucose 6-phosphate isomerase, EC 5.3.1.9
   D-glucose-6-phosphate <-> beta-D-fructofuranose 6-phosphate  (system)
   Genes: NQ536_RS00495
Subsystem: GDP-mannose biosynthesis

1. phosphohexose isomerase;phosphoglucose isomerase;glucose-6-phosphate isomerase;Glucose-6-phosphate isomerase;glucose 6-phosphate isomerase, EC 5.3.1.9
   D-glucose-6-phosphate <-> beta-D-fructofuranose 6-phosphate  (system)
   Genes: NQ536_RS00495
Subsystem: formaldehyde oxidation I

1. phosphohexose isomerase;phosphoglucose isomerase;glucose-6-phosphate isomerase;Glucose-6-phosphate isomerase;glucose 6-phosphate isomerase, EC 5.3.1.9
   D-glucose-6-phosphate <-> beta-D-fructofuranose 6-phosphate  (system)
   Genes: NQ536_RS00495
Subsystem: sucrose biosynthesis III

1. phosphopantothenoylcysteine decarboxylase;4'-phosphopantothenoylcysteine decarboxylase, EC 4.1.1.36
   H+ + (R)-4'-phosphopantothenoyl-L-cysteine -> CO2 + 4'-phosphopantetheine  (system)
   Genes: coaBC
2. 4'-phosphopantetheine adenylyltransferase;pantetheine-phosphate adenylyltransferase;4'-phosphopantotheine adenylyltransferase, EC 2.7.7.3
   ATP + 4'-phosphopantetheine + H+ -> 3'-dephospho-CoA + diphosphate  (system)
   Genes: coaD
Subsystem: coenzyme A biosynthesis II (eukaryotic)

1. 4-amino-4-deoxychorismate synthase;aminodeoxychorismate synthase, EC 2.6.1.85
   chorismate + L-glutamine <-> 4-amino-4-deoxychorismate + L-glutamate  (system)
   Genes: pabB or NQ536_RS10625
Subsystem: 4-aminobenzoate biosynthesis

1. oxalate--CoA ligase, EC 6.2.1.8
   ATP + CoA + oxalate -> AMP + oxalyl-CoA + diphosphate  (system)
   Genes: NQ536_RS05335
Subsystem: oxalate degradation VI

1. serine acetyltransferase;serine O-acetyltransferase, EC 2.3.1.30
   acetyl-CoA + L-serine -> O-acetyl-L-serine + CoA  (system)
   Genes: NQ536_RS10810
Subsystem: D-cycloserine biosynthesis

1. serine acetyltransferase;serine O-acetyltransferase, EC 2.3.1.30
   acetyl-CoA + L-serine -> O-acetyl-L-serine + CoA  (system)
   Genes: NQ536_RS10810
Subsystem: L-cysteine biosynthesis VII (from S-sulfo-L-cysteine)

1. serine acetyltransferase;serine O-acetyltransferase, EC 2.3.1.30
   acetyl-CoA + L-serine -> O-acetyl-L-serine + CoA  (system)
   Genes: NQ536_RS10810
Subsystem: seleno-amino acid biosynthesis (plants)

1. ornithine aminotransferase;ornithine delta-transaminase;ornithine delta-aminotransferase;ornithine-delta-aminotransferase, EC 2.6.1.13
   2-oxoglutarate + L-ornithine <-> L-glutamate + L-glutamate-5-semialdehyde  (system)
   Genes: NQ536_RS04615
Subsystem: L-arginine degradation I (arginase pathway)

1. L-ornithine carbamoyltransferase;ornithine carbamoyltransferase, catabolic, EC 2.1.3.3
   carbamoyl phosphate + L-ornithine <-> L-citrulline + H+ + phosphate  (system)
   Genes: NQ536_RS13035
Subsystem: L-citrulline degradation

1. sarcosine oxidase, EC 1.5.3.1
   oxygen + sarcosine + H2O -> formaldehyde + glycine + hydrogen peroxide  (system)
   Genes: NQ536_RS09890
Subsystem: creatinine degradation I

1. sarcosine oxidase, EC 1.5.3.1
   oxygen + sarcosine + H2O -> formaldehyde + glycine + hydrogen peroxide  (system)
   Genes: NQ536_RS09890
Subsystem: creatinine degradation II

1. methionine adenosyltransferase;S-adenosylmethionine synthetase;S-adenosylmethionine synthase, EC 2.5.1.6
   ATP + L-methionine + H2O -> diphosphate + phosphate + S-Adenosyl-L-methionine  (system)
   Genes: metK
Subsystem: 2'-deoxymugineic acid phytosiderophore biosynthesis

1. methionine adenosyltransferase;S-adenosylmethionine synthetase;S-adenosylmethionine synthase, EC 2.5.1.6
   ATP + L-methionine + H2O -> diphosphate + phosphate + S-Adenosyl-L-methionine  (system)
   Genes: metK
Subsystem: L-methionine degradation I (to L-homocysteine)

1. methionine adenosyltransferase;S-adenosylmethionine synthetase;S-adenosylmethionine synthase, EC 2.5.1.6
   ATP + L-methionine + H2O -> diphosphate + phosphate + S-Adenosyl-L-methionine  (system)
   Genes: metK
Subsystem: S-adenosyl-L-methionine biosynthesis

1. methionine adenosyltransferase;S-adenosylmethionine synthetase;S-adenosylmethionine synthase, EC 2.5.1.6
   ATP + L-methionine + H2O -> diphosphate + phosphate + S-Adenosyl-L-methionine  (system)
   Genes: metK
Subsystem: ethylene biosynthesis I (plants)

1. nicotinate phosphoribosyltransferase;nicotinate phosphoribosyl transferase, EC 6.3.4.21
   ATP + nicotinate + 5-phospho-alpha-D-ribose 1-diphosphate + H2O -> ADP + beta-nicotinate D-ribonucleotide + diphosphate + phosphate  (system)
   Genes: pncB
Subsystem: NAD salvage pathway I (PNC VI cycle)

1. nicotinate phosphoribosyltransferase;nicotinate phosphoribosyl transferase, EC 6.3.4.21
   ATP + nicotinate + 5-phospho-alpha-D-ribose 1-diphosphate + H2O -> ADP + beta-nicotinate D-ribonucleotide + diphosphate + phosphate  (system)
   Genes: pncB
Subsystem: NAD salvage pathway V (PNC V cycle)

1. nicotinate phosphoribosyltransferase;nicotinate phosphoribosyl transferase, EC 6.3.4.21
   ATP + nicotinate + 5-phospho-alpha-D-ribose 1-diphosphate + H2O -> ADP + beta-nicotinate D-ribonucleotide + diphosphate + phosphate  (system)
   Genes: pncB
Subsystem: pyridine nucleotide cycling (plants)

1. 2-oxo-6-methylthiohexanoate aminotransferase
   Amino-Acids-20 + 6-(methylsulfanyl)-2-oxohexanoate <-> 2-Oxo-carboxylates + L-dihomomethionine  (system)
   Genes: NQ536_RS03150
Subsystem: aliphatic glucosinolate biosynthesis, side chain elongation cycle

1. NADH kinase, EC 2.7.1.86
   ATP + NADH -> ADP + NADPH + H+  (system)
   Genes: NQ536_RS04970
2. NAD kinase;NAD(+) kinase, EC 2.7.1.23
   ATP + NAD+ -> ADP + NADP+ + H+  (system)
   Genes: NQ536_RS04970
Subsystem: NAD/NADH phosphorylation and dephosphorylation

1. NADH kinase, EC 2.7.1.86
   ATP + NADH -> ADP + NADPH + H+  (system)
   Genes: NQ536_RS04970
2. NAD kinase;NAD(+) kinase, EC 2.7.1.23
   ATP + NAD+ -> ADP + NADP+ + H+  (system)
   Genes: NQ536_RS04970
Subsystem: NAD/NADP-NADH/NADPH mitochondrial interconversion (yeast)

1. NAD kinase;NAD(+) kinase, EC 2.7.1.23
   ATP + NAD+ -> ADP + NADP+ + H+  (system)
   Genes: NQ536_RS04970
Subsystem: NAD phosphorylation and dephosphorylation

1. NAD kinase;NAD(+) kinase, EC 2.7.1.23
   ATP + NAD+ -> ADP + NADP+ + H+  (system)
   Genes: NQ536_RS04970
Subsystem: NAD phosphorylation and transhydrogenation

1. D-alanyl-D-alanine carboxypeptidase;peptidoglycan DD-carboxypeptidase, EC 3.4.16.4
   CPD-17927 + H2O -> CPD-17926 + D-alanine  (system)
   Genes: WP_044998008.1 or WP_147564594.1
Subsystem: peptidoglycan maturation (meso-diaminopimelate containing)

1. dolichyl phosphate mannosyltransferase, EC 2.4.1.83
   omega-saturated C55 dolichol phosphate + GDP-alpha-D-mannose -> beta-D-mannosyl-(C55 omega-saturated dolichyl phosphate) + GDP  (system)
   Genes: NQ536_RS03990
Subsystem: protein N-glycosylation (Haloferax volcanii)

1. dopamine oxidase, EC 1.4.3.4
   dopamine + oxygen + H2O -> 3,4-dihydroxyphenylacetaldehyde + ammonium + hydrogen peroxide  (system)
   Genes: NQ536_RS02470 or NQ536_RS09880
Subsystem: dopamine degradation

1. 5'-methylthioadenosine nucleosidase;MTA nucleosidase, EC 3.2.2.16
   S-methyl-5'-thioadenosine + H2O -> adenine + 5-(methylsulfanyl)-alpha-D-ribose  (system)
   Genes: NQ536_RS05480
Subsystem: S-methyl-5'-thioadenosine degradation I

1. 5'-methylthioadenosine nucleosidase;MTA nucleosidase, EC 3.2.2.16
   S-methyl-5'-thioadenosine + H2O -> adenine + 5-(methylsulfanyl)-alpha-D-ribose  (system)
   Genes: NQ536_RS05480
Subsystem: S-methyl-5'-thioadenosine degradation IV

1. NADP-dependent methylene tetrahydrofolate dehydrogenase;NADP+-dependent methylenetetrahydrofolate dehydrogenase;NADP-dependent methylenetetrahydrofolate dehydrogenase;5,10-methylenetetrahydrofolate:NADP+ oxidoreductase, EC 1.5.1.5
   (-)CH2H4folate + NADP+ <-> 5-10-METHENYL-THF-GLU-N + NADPH  (system)
   Genes: folD
2. methenyl tetrahydrofolate cyclohydrolase;methenyltetrahydrofolate cyclohydrolase;5,10-methenyltetrahydrofolate 5-hydrolase (decyclizing);5,10-methenyl-tetrahydropteroyl-[gamma-Glu] 5-hydrolase (decyclizing), EC 3.5.4.9
   5-10-METHENYL-THF-GLU-N + H2O <-> FORMYL-THF-GLU-N + H+  (system)
   Genes: folD
Subsystem: formaldehyde oxidation VII (THF pathway)

1. methenyl tetrahydrofolate cyclohydrolase;methenyltetrahydrofolate cyclohydrolase;5,10-methenyltetrahydrofolate 5-hydrolase (decyclizing);5,10-methenyl-tetrahydropteroyl-[gamma-Glu] 5-hydrolase (decyclizing), EC 3.5.4.9
   5-10-METHENYL-THF-GLU-N + H2O <-> FORMYL-THF-GLU-N + H+  (system)
   Genes: folD
Subsystem: L-histidine degradation III

1. 2-(4-hydroxybenzyl)-malate synthase
   acetyl-CoA + 3-(4-hydroxyphenyl)pyruvate + H2O -> CoA + 2-(4-hydroxybenzyl)-malate + H+  (system)
   Genes: NQ536_RS03355
   Evidence: PMID 22998630
Subsystem: 3-hydroxy-L-homotyrosine biosynthesis

1. malate dehydrogenase (oxaloacetate-decarboxylating) (NADP+), EC 1.1.1.40
   (S)-malate + NADP+ -> CO2 + NADPH + pyruvate  (system)
   Genes: NQ536_RS00675
Subsystem: C4 photosynthetic carbon assimilation cycle, NADP-ME type